A KEGG organism pathway
Organism: Streptomyces sp. VB1 (Prokaryotes > Bacteria > Actinomycetota > Streptomyces)
Genes are placed on KEGG's reference pathway by orthology. The organism may not use every step.
Only part of this genome's gene assignments is listed here.

## Reaction sequence 1
1. Pyruvate + Thiamin diphosphate => 2-(alpha-Hydroxyethyl)thiamine diphosphate. Pyruvate + Thiamin diphosphate <=> 2-(alpha-Hydroxyethyl)thiamine diphosphate + CO2 (R00014, EC 1.2.4.1). Catalysed by pyruvate dehydrogenase E1 component: aceE (OH133_27475), aceE (OH133_28585).
2. 2-(alpha-Hydroxyethyl)thiamine diphosphate + Enzyme N6-(lipoyl)lysine <=> [Dihydrolipoyllysine-residue acetyltransferase] S-acetyldihydrolipoyllysine + Thiamin diphosphate (R03270, EC 1.2.4.1). Catalysed by pyruvate dehydrogenase E1 component: aceE.
3. [Dihydrolipoyllysine-residue acetyltransferase] S-acetyldihydrolipoyllysine <=> Acetyl-CoA + Enzyme N6-(dihydrolipoyl)lysine. Acetyl-CoA + Enzyme N6-(dihydrolipoyl)lysine <=> CoA + [Dihydrolipoyllysine-residue acetyltransferase] S-acetyldihydrolipoyllysine (R02569, EC 2.3.1.12). Catalysed by pyruvate dehydrogenase E2 component (dihydrolipoyllysine-residue acetyltransferase): sucB (OH133_28595).
* Alternative to steps 1-3: Pyruvate => Acetyl-CoA. Pyruvate + CoA + NAD+ <=> Acetyl-CoA + CO2 + NADH + H+ (R00209, EC 1.2.1.104). Catalysed by pyruvate dehydrogenase E1 component: aceE; dihydrolipoyl dehydrogenase: lpdA (OH133_06205), lpdA (OH133_28600); pyruvate dehydrogenase E2 component (dihydrolipoyllysine-residue acetyltransferase): sucB.
4. Enzyme N6-(dihydrolipoyl)lysine <=> Enzyme N6-(lipoyl)lysine. Enzyme N6-(dihydrolipoyl)lysine + NAD+ <=> Enzyme N6-(lipoyl)lysine + NADH + H+ (R07618, EC 1.8.1.4). Catalysed by dihydrolipoyl dehydrogenase: lpdA.

## Further reactions
* alpha-D-Glucose 6-phosphate <=> D-Fructose 6-phosphate (R13199, EC 5.3.1.9). Catalysed by glucose-6-phosphate isomerase: pgi (OH133_29890).
* D-Fructose 6-phosphate => D-Fructose 1,6-bisphosphate. ATP + D-Fructose 6-phosphate <=> ADP + D-Fructose 1,6-bisphosphate (R00756, EC 2.7.1.11). Catalysed by ATP-dependent phosphofructokinase / diphosphate-dependent phosphofructokinase: OH133_34255.
* Glycerone phosphate <=> D-Glyceraldehyde 3-phosphate. D-Glyceraldehyde 3-phosphate <=> Glycerone phosphate (R01015, EC 5.3.1.1). Catalysed by triosephosphate isomerase (TIM): tpiA (OH133_29875).
* 2-Phospho-D-glycerate <=> Phosphoenolpyruvate. 2-Phospho-D-glycerate <=> Phosphoenolpyruvate + H2O (R00658, EC 4.2.1.11). Catalysed by enolase 1/2/3: eno (OH133_23275), eno (OH133_36800).
* Phosphoenolpyruvate => Pyruvate. ATP + Pyruvate <=> ADP + Phosphoenolpyruvate (R00200, EC 2.7.1.40). Catalysed by pyruvate kinase: pyk (OH133_11260), pyk (OH133_29570).
* D-Fructose 1,6-bisphosphate => D-Fructose 6-phosphate. D-Fructose 1,6-bisphosphate + H2O <=> D-Fructose 6-phosphate + Orthophosphate (R00762, EC 3.1.3.11). Catalysed by fructose-1,6-bisphosphatase II: glpX (OH133_13185).
* alpha-D-Glucose 6-phosphate <=> beta-D-Glucose 6-phosphate (R02739, EC 5.3.1.9). Catalysed by glucose-6-phosphate isomerase: pgi.
* alpha-D-Glucose 6-phosphate <=> beta-D-Fructose 6-phosphate (R02740, EC 5.3.1.9). Catalysed by glucose-6-phosphate isomerase: pgi.
* D-Fructose 6-phosphate <=> D-Fructose 1,6-bisphosphate. Diphosphate + D-Fructose 6-phosphate <=> Orthophosphate + D-Fructose 1,6-bisphosphate (R00764, EC 2.7.1.90). Catalysed by ATP-dependent phosphofructokinase / diphosphate-dependent phosphofructokinase: OH133_34255.
* Pyruvate <=> Phosphoenolpyruvate. ATP + Pyruvate + Orthophosphate <=> AMP + Phosphoenolpyruvate + Diphosphate (R00206, EC 2.7.9.1). Catalysed by pyruvate, orthophosphate dikinase: ppdK (OH133_26635).
* Acetaldehyde <=> Acetate. Acetaldehyde + NAD+ + H2O <=> Acetate + NADH + H+ (R00710, EC 1.2.1.3). Catalysed by aldehyde dehydrogenase (NAD+): OH133_13860.
* Ethanol <=> Acetaldehyde. Ethanol + NAD+ <=> Acetaldehyde + NADH + H+ (R00754, EC 1.1.1.1). Catalysed by S-(hydroxymethyl)glutathione dehydrogenase / alcohol dehydrogenase: OH133_30960.
* D-Glucose 1-phosphate <=> alpha-D-Glucose 6-phosphate (R00959, EC 5.4.2.2). Catalysed by phosphoglucomutase: pgm (OH133_36825).
* D-Glucose => alpha-D-Glucose 6-phosphate. Protein N(pi)-phospho-L-histidine + D-Glucose <=> Protein histidine + alpha-D-Glucose 6-phosphate (R02738, EC 2.7.1.199). Catalysed by sugar PTS system EIIA component: OH133_33240.
* Salicin => Salicin 6-phosphate. Protein N(pi)-phospho-L-histidine + Salicin <=> Protein histidine + Salicin 6-phosphate (R04394, EC 2.7.1.-). Catalysed by sugar PTS system EIIA component: OH133_33240.
* Arbutin => Arbutin 6-phosphate. Protein N(pi)-phospho-L-histidine + Arbutin <=> Protein histidine + Arbutin 6-phosphate (R05132, EC 2.7.1.-). Catalysed by sugar PTS system EIIA component: OH133_33240.

The pathway described above: Glycolysis / Gluconeogenesis - Streptomyces sp. VB1
KEGG pathway stvb00010
Class: Metabolism > Carbohydrate metabolism

## Modules complete in this genome
* Glycolysis, core module involving three-carbon compounds (M00002)
* Gluconeogenesis, oxaloacetate => fructose-6P (M00003)
* Glycolysis (Embden-Meyerhof pathway), glucose => pyruvate (M00001)
* Pyruvate oxidation, pyruvate => acetyl-CoA (M00307)
